One subsystem of EKVX_Zielinski_2017_core (PhysiCelldFBA/dfba_sbml_models), a genome-scale metabolic model of Homo sapiens: 12 reactions.
The model file names no subsystems; reactions are grouped by the subsystem or pathway that their identifiers have in BiGG, VMH, KEGG or MetaCyc, so a group may be only a fragment of its pathway.

reaction | equation | compartment | EC | gene rule | PMID
ADP transporter, peroxisomal | ADP [cytosol] <-> ADP [peroxisome] | several | - | - | -
ATP transporter, peroxisomal | ATP [cytosol] <-> ATP [peroxisome] | several | - | - | -
CO2 peroxisomal transport | CO2 [cytosol] <-> CO2 [peroxisome] | several | - | - | -
coenzyme A transport, peroxisomal | CoA [cytosol] <-> CoA [peroxisome] | several | - | - | -
lipid, flip-flop intracellular transport | Farnesyl diphosphate [peroxisome] <-> Farnesyl diphosphate [endoplasmic reticulum] | several | - | - | -
H2O transport, peroxisomal | H2O [cytosol] <-> H2O [peroxisome] | several | - | - | -
Hydroxymethylglutaryl-CoA reversible peroxisomal transport | Hydroxymethylglutaryl-CoA [cytosol] <-> Hydroxymethylglutaryl-CoA [peroxisome] | several | - | - | -
H transporter, peroxisome | H+ [cytosol] <-> H+ [peroxisome] | several | - | - | -
NADPH transporter, peroxisome | NADPH [cytosol] -> NADPH [peroxisome] | several | - | - | -
NADP transporter, peroxisome | NADP+ [peroxisome] -> NADP+ [cytosol] | several | - | - | -
O2  transport, peroxisomal | O2 [cytosol] <-> O2 [peroxisome] | several | - | - | -
Diphosphate transporter, peroxisome | Diphosphate [cytosol] <-> Diphosphate [peroxisome] | several | - | - | -

Subsystem: Transport, Peroxisomal